SRR9206155.asm1 (Gibbons-Lab/2021_microbiome_course_data): Transport, Outer Membrane Porin
Organism: an organism or community that the file does not name
89 reactions and 5 genes.
The model file names no subsystems; reactions are grouped by the subsystem or pathway that their identifiers have in BiGG, VMH, KEGG or MetaCyc, so a group may be only a fragment of its pathway.

- 2',3'-Cyclic AMP [extracellular space] <=> 2',3'-Cyclic AMP [periplasm]. 23cAMP transport via diffusion (extracellular to periplasm), no gene assigned. MetaNetX MNXR94718.
- 2',3'-Cyclic CMP [extracellular space] <=> 2',3'-Cyclic CMP [periplasm]. 23cCMP transport via diffusion (extracellular to periplasm), no gene assigned. MetaNetX MNXR94720.
- 2',3'-Cyclic GMP [extracellular space] <=> 2',3'-Cyclic GMP [periplasm]. 23cGMP transport via diffusion (extracellular to periplasm), no gene assigned. MetaNetX MNXR94721.
- 2',3'-Cyclic UMP [extracellular space] <=> 2',3'-Cyclic UMP [periplasm]. 23cUMP transport via diffusion (extracellular to periplasm), no gene assigned. MetaNetX MNXR94726.
- L-alanine-D-glutamate-meso-2,6-diaminoheptanedioate [extracellular space] <=> L-alanine-D-glutamate-meso-2,6-diaminoheptanedioate [periplasm]. LalaDgluMdap (tripeptide) transport via diffusion (extracellular to periplasm), no gene assigned. MetaNetX MNXR94971.
- L-alanine-D-glutamate-meso-2,6-diaminoheptanedioate-D-alanine [extracellular space] <=> L-alanine-D-glutamate-meso-2,6-diaminoheptanedioate-D-alanine [periplasm]. LalaDgluMdapDala (pentapeptide) transport via diffusion (extracellular to periplasm), no gene assigned. MetaNetX MNXR95051.
- Adenine [extracellular space] <=> Adenine [periplasm]. Adenine transport via diffusion (extracellular to periplasm), no gene assigned. MetaNetX MNXR95445.
- L-Alanine [extracellular space] <=> L-Alanine [periplasm]. L-alanine transport via diffusion (extracellular to periplasm), no gene assigned. MetaNetX MNXR95706.
- D-Allose [extracellular space] <=> D-Allose [periplasm]. Allose transport via diffusion (extracellular to periplasm), no gene assigned. MetaNetX MNXR95776.
- N-Acetyl-D-glucosamine(anhydrous)N-Acetylmuramic acid [extracellular space] <=> N-Acetyl-D-glucosamine(anhydrous)N-Acetylmuramic acid [periplasm]. GlcNAc-anhMurNAc transport via diffusion (extracellular to periplasm), no gene assigned. MetaNetX MNXR95839.
- L-Arginine [extracellular space] <=> L-Arginine [periplasm]. L-arginine transport via diffusion (extracellular to periplasm), no gene assigned. Rhea 32143, 32144; MetaNetX MNXR95951.
- L-Asparagine [extracellular space] <=> L-Asparagine [periplasm]. L-asparagine transport via diffusion (extracellular to periplasm), no gene assigned. MetaNetX MNXR96069.
- Arsenite [extracellular space] <=> Arsenite [periplasm]. Arsenite transport via diffusion (extracellular to periplasm), no gene assigned. MetaNetX MNXR96073.
- Cadmium [extracellular space] <=> Cadmium [periplasm]. Cadmium (Cd+2) transport via diffusion (extracellular to periplasm), no gene assigned. Rhea 28707, 28708; MetaNetX MNXR96499.
- Choline [extracellular space] <=> Choline [periplasm]. Choline transport via diffusion (extracellular to periplasm), no gene assigned. Rhea 32751, 32752; MetaNetX MNXR96693.
- Cellobiose [extracellular space] <=> Cellobiose [periplasm]. Cellobiose transport transport via diffusion extracellular to periplasm, no gene assigned. MetaNetX MNXR96760.
- Chloramphenicol [extracellular space] <=> Chloramphenicol [periplasm]. Chloramphenicol transport via diffusion (extracellular to periplasm), no gene assigned. Rhea 35287, 35288; MetaNetX MNXR96808.
- CO2 [extracellular space] <=> CO2 [periplasm]. CO2 transport via diffusion (extracellular to periplasm), spontaneous (no gene). MetaNetX MNXR96810.
- L-Carnitine [extracellular space] <=> L-Carnitine [periplasm]. L-carnitine transport via diffusion (extracellular to periplasm), no gene assigned. Rhea 34959, 34960; MetaNetX MNXR96906.
- DAMP [extracellular space] <=> DAMP [periplasm]. DAMP transport via diffusion (extracellular to periplasm), no gene assigned. MetaNetX MNXR97136.
- D Arabinose [extracellular space] <=> D Arabinose [periplasm]. D-arabinose transport via diffusion (extracellular to periplasm), no gene assigned. MetaNetX MNXR95912.
- Decanoate (n-C10:0) [extracellular space] <=> Decanoate (n-C10:0) [periplasm]. Decanoate transport via diffusion (extracellular to periplasm), no gene assigned. MetaNetX MNXR97181.
- DCMP [extracellular space] <=> DCMP [periplasm]. DCMP transport via diffusion (extracellular to periplasm), no gene assigned. MetaNetX MNXR97186.
- DGMP [extracellular space] <=> DGMP [periplasm]. DGMP transport via diffusion (extracellular to periplasm), no gene assigned. MetaNetX MNXR97322.
- DIMP C10H12N4O7P [extracellular space] <=> DIMP C10H12N4O7P [periplasm]. DIMP transport via diffusion (extracellular to periplasm), no gene assigned. MetaNetX MNXR97463.
- Doxorubicin [extracellular space] <=> Doxorubicin [periplasm]. Doxorubicin transport via diffusion (extracellular to periplasm), no gene assigned. Rhea 35079, 35080; MetaNetX MNXR97760.
- Deoxyribose [extracellular space] <=> Deoxyribose [periplasm]. Deoxyribose transport via diffusion extracellular to periplasm, no gene assigned. MetaNetX MNXR97783.
- DTMP [extracellular space] <=> DTMP [periplasm]. DTMP transport via diffusion (extracellular to periplasm), no gene assigned. MetaNetX MNXR97806.
- DUMP [extracellular space] <=> DUMP [periplasm]. DUMP transport via diffusion (extracellular to periplasm), no gene assigned. MetaNetX MNXR97813.
- D-Lactate [extracellular space] <=> D-Lactate [periplasm]. D-lactate transport via diffusion (extracellular to periplasm), no gene assigned. MetaNetX MNXR97840.
- Fe2+ [extracellular space] <=> Fe2+ [periplasm]. Iron (II) transport via diffusion (extracellular to periplasm), encoded by k141_32_130. Rhea 28486, 28487; MetaNetX MNXR99505.
- D-Fructose [extracellular space] <=> D-Fructose [periplasm]. D-fructose transport via diffusion (extracellular to periplasm), no gene assigned. MetaNetX MNXR99663.
- L-Fucose [extracellular space] <=> L-Fucose [periplasm]. L-fucose transport via diffusion (extracellular to periplasm), no gene assigned. MetaNetX MNXR99704.
- Fusidic acid [extracellular space] <=> Fusidic acid [periplasm]. Fusidic acid transport via diffusion (extracellular to periplasm), no gene assigned. Rhea 35103, 35104; MetaNetX MNXR99717.
- Glycerophosphoglycerol [extracellular space] <=> Glycerophosphoglycerol [periplasm]. Glycerophoglycerol transport via diffusion (extracellular to periplasm), no gene assigned. MetaNetX MNXR99886.
- Beta D-Galactose [extracellular space] <=> Beta D-Galactose [periplasm]. Beta D-galactose transport via diffusion (extracellular to periplasm), no gene assigned. MetaNetX MNXR99953.
- D-Galactarate [extracellular space] <=> D-Galactarate [periplasm]. D-galactarte transport via diffusion (extracellular to periplasm), no gene assigned. Rhea 28478, 28479; MetaNetX MNXR99963.
- D-Glucuronate [extracellular space] <=> D-Glucuronate [periplasm]. D-glucuronat transport via diffusion (extracellular to periplasm), no gene assigned. MetaNetX MNXR100235.
- L-Glutamine [extracellular space] <=> L-Glutamine [periplasm]. L-glutamine transport via diffusion (extracellular to periplasm), no gene assigned. MetaNetX MNXR100259.
- L-Glutamate [extracellular space] <=> L-Glutamate [periplasm]. L-glutamate transport via diffusion (extracellular to periplasm), no gene assigned. MetaNetX MNXR100301.
- Glycine betaine [extracellular space] <=> Glycine betaine [periplasm]. Glycine betaine transport via diffusion (extracellular to periplasm), no gene assigned. Rhea 28943, 28944; MetaNetX MNXR100317.
- Glycolate [extracellular space] <=> Glycolate [periplasm]. Glycolate transport via diffusion (extracellular to periplasm), no gene assigned. Rhea 29447, 29448; MetaNetX MNXR100333.
- Hydrogen peroxide [extracellular space] <=> Hydrogen peroxide [periplasm]. Hydrogen peroxide transport via diffusion (external), spontaneous (no gene). MetaNetX MNXR98640.
- H2O [extracellular space] <=> H2O [periplasm]. H2O transport via diffusion (extracellular to periplasm), spontaneous (no gene). Rhea 29667, 29668; MetaNetX MNXR98641.
- Hydrogen sulfide [extracellular space] <=> Hydrogen sulfide [periplasm]. H2s transport via diffusion (extracellular to periplasm), no gene assigned. MetaNetX MNXR100494.
- Hydrogen [extracellular space] <=> Hydrogen [periplasm]. Hydrogen transport via diffusion (extracellular to periplasm), encoded by k141_108_140 and k141_108_142. MetaNetX MNXR100495.
- L-Histidine [extracellular space] <=> L-Histidine [periplasm]. L-histidine transport via diffusion (extracellular to periplasm), no gene assigned. MetaNetX MNXR100649.
- Hexanoate (n-C6:0) [extracellular space] <=> Hexanoate (n-C6:0) [periplasm]. Hexanoate transport via diffusion (extracellular to periplasm), no gene assigned. MetaNetX MNXR100750.
- L-Isoleucine [extracellular space] <=> L-Isoleucine [periplasm]. L-isoleucine transport via diffusion (extracellular to periplasm), no gene assigned. MetaNetX MNXR100824.
- IMP [extracellular space] <=> IMP [periplasm]. IMP transport via diffusion (extracellular to periplasm), no gene assigned. MetaNetX MNXR100831.
- Indole [extracellular space] <=> Indole [periplasm]. Indole transport via diffusion (extracellular to periplasm), no gene assigned. MetaNetX MNXR100836.
- L-alanine-D-glutamate [extracellular space] <=> L-alanine-D-glutamate [periplasm]. L-alanyl-D-glutamate transport via diffusion (extracellular to periplasm), no gene assigned. Rhea 35127, 35128; MetaNetX MNXR101003.
- L-alanine-L-glutamate [extracellular space] <=> L-alanine-L-glutamate [periplasm]. L-alanyl-L-glutamate transport via diffusion (extracellular to periplasm), no gene assigned. Rhea 35135, 35136; MetaNetX MNXR101005.
- L-Leucine [extracellular space] <=> L-Leucine [periplasm]. L-leucine transport via diffusion (extracellular to periplasm), no gene assigned. MetaNetX MNXR101057.
- L-Lyxose [extracellular space] <=> L-Lyxose [periplasm]. L-Lyxose transport via diffusion (extracellular to periplasm), no gene assigned. MetaNetX MNXR101272.
- L-Lactate [extracellular space] <=> L-Lactate [periplasm]. L-lactate transport via diffusion (extracellular to periplasm), no gene assigned. Rhea 34987, 34988; MetaNetX MNXR100999.
- D-Mannose [extracellular space] <=> D-Mannose [periplasm]. D-mannose transport via diffusion (extracellular to periplasm), no gene assigned. MetaNetX MNXR101402.
- Methanol [extracellular space] <=> Methanol [periplasm]. Methanol transport via diffusion (extracellular to periplasm), spontaneous (no gene). Rhea 34871, 34872; MetaNetX MNXR101464.
- L-Methionine [extracellular space] <=> L-Methionine [periplasm]. L-methionine transport via diffusion (extracellular to periplasm), no gene assigned. MetaNetX MNXR101493.
- Magnesium [extracellular space] <=> Magnesium [periplasm]. Magnesium (Mg+2) transport via diffusion (extracellular to periplasm), encoded by k141_28_13. Rhea 29827, 29828; MetaNetX MNXR101507.
- Ammonium [extracellular space] <=> Ammonium [periplasm]. Ammonia transport via diffusion (extracellular to periplasm), spontaneous (no gene). Rhea 28747, 28748; MetaNetX MNXR101950.
- Nitrite [extracellular space] <=> Nitrite [periplasm]. Nitrite transport via diffusion (extracellular to periplasm), no gene assigned. Rhea 28983, 28984; MetaNetX MNXR101912.
- Nitrate [extracellular space] <=> Nitrate [periplasm]. Nitrate transport via diffusion (extracellular to periplasm), no gene assigned. Rhea 34923, 34924; MetaNetX MNXR101992.
- O2 [extracellular space] <=> O2 [periplasm]. Oxygen transport via diffusion (extracellular to periplasm), spontaneous (no gene). MetaNetX MNXR102090.
- Octanoate (n-C8:0) [extracellular space] <=> Octanoate (n-C8:0) [periplasm]. Octanoate transport via diffusion (extracellular to periplasm), no gene assigned. Rhea 29759, 29760; MetaNetX MNXR99126.
- Ornithine [extracellular space] <=> Ornithine [periplasm]. Ornithine transport via diffusion (extracellular to periplasm), no gene assigned. MetaNetX MNXR102223.
- Phenylacetaldehyde [extracellular space] <=> Phenylacetaldehyde [periplasm]. Phenethylacetaldehyde transport via diffusion (extracellular to periplasm), no gene assigned. MetaNetX MNXR102312.
- Phenethylamine [extracellular space] <=> Phenethylamine [periplasm]. Phenethylamine transport via diffusion (extracellular to periplasm), no gene assigned. Rhea 29743, 29744; MetaNetX MNXR102462.
- L-Prolinylglycine [extracellular space] <=> L-Prolinylglycine [periplasm]. L-Prolinylglycine transport via diffusion (extracellular to periplasm), no gene assigned. MetaNetX MNXR103191.
- L-Proline [extracellular space] <=> L-Proline [periplasm]. L-proline transport via diffusion (extracellular to periplasm), no gene assigned. MetaNetX MNXR103213.
- D-Ribose [extracellular space] <=> D-Ribose [periplasm]. Ribose transport via diffusion (extracellular to periplasm), no gene assigned. MetaNetX MNXR104036.
- L-Rhamnose [extracellular space] <=> L-Rhamnose [periplasm]. L-rhamnose transport via diffusion (extracellular to periplasm), no gene assigned. Rhea 34995, 34996; MetaNetX MNXR104042.
- Selenate [extracellular space] <=> Selenate [periplasm]. Selenate transport via diffusion (extracellular to periplasm), no gene assigned. Rhea 34887, 34888; MetaNetX MNXR104327.
- L-Serine [extracellular space] <=> L-Serine [periplasm]. L-serine transport via diffusion (extracellular to periplasm), no gene assigned. Rhea 35031, 35032; MetaNetX MNXR104354.
- Selenite [extracellular space] <=> Selenite [periplasm]. Selenite transport via diffusion (extracellular to periplasm), no gene assigned. Rhea 34891, 34892; MetaNetX MNXR104325.
- Sulfite [extracellular space] <=> Sulfite [periplasm]. Sulfite transport via diffusion (extracellular to periplasm), no gene assigned. MetaNetX MNXR104460.
- Sulfate [extracellular space] <=> Sulfate [periplasm]. Sulfate transport via diffusion (extracellular to periplasm), encoded by k141_72_67. Rhea 34983, 34984; MetaNetX MNXR104469.
- Sucrose [extracellular space] <=> Sucrose [periplasm]. Sucrose transport transport via diffusion (extracellular to periplasm), no gene assigned. MetaNetX MNXR104641.
- Tetrathionate [extracellular space] <=> Tetrathionate [periplasm]. Tetrathionate transport via diffusion extracellular to periplasm, no gene assigned. MetaNetX MNXR104796.
- L-Threonine [extracellular space] <=> L-Threonine [periplasm]. L-threonine transport via diffusion (extracellular to periplasm), no gene assigned. Rhea 35019, 35020; MetaNetX MNXR104852.
- Trehalose [extracellular space] <=> Trehalose [periplasm]. Trehalose transport via diffusion (extracellular to periplasm), no gene assigned. Rhea 17629, 17630; MetaNetX MNXR104933.
- Tetracycline [extracellular space] <=> Tetracycline [periplasm]. Tetracycline transport via diffusion (extracellular to periplasm), no gene assigned. Rhea 35239, 35240; MetaNetX MNXR104976.
- UDP-N-acetyl-D-glucosamine [extracellular space] <=> UDP-N-acetyl-D-glucosamine [periplasm]. UDP-N-acetyl-D-glucosamine transport via diffusion (extracellular to periplasm), no gene assigned. MetaNetX MNXR105021.
- Urate [extracellular space] <=> Urate [periplasm]. Uric acid transport, no gene assigned.
- Uracil [extracellular space] <=> Uracil [periplasm]. Uracil transport via diffusion (extracellular to periplasm), no gene assigned. Rhea 27318, 27319; MetaNetX MNXR105147.
- L-Valine [extracellular space] <=> L-Valine [periplasm]. L-valine transport via diffusion (extracellular to periplasm), no gene assigned. Rhea 29703, 29704; MetaNetX MNXR105190.
- Xanthine [extracellular space] <=> Xanthine [periplasm]. Xanthine transport via diffusion (extracellular to periplasm), no gene assigned. MetaNetX MNXR105226.
- Xanthosine 5'-phosphate [extracellular space] <=> Xanthosine 5'-phosphate [periplasm]. XMP transport via diffusion (extracellular to periplasm), no gene assigned. MetaNetX MNXR105231.
- D-Xylose [extracellular space] <=> D-Xylose [periplasm]. D-xylose transport via diffusion (extracellular to periplasm), no gene assigned. MetaNetX MNXR105270.

Genes: k141_32_130, k141_108_140, k141_108_142, k141_28_13, k141_72_67